One subsystem of bg11-EX_photon_e127.48-EX_fe2_e6.61eminus05-EX_fe3_e6.02eminus05-wt_28h_mv_30Context_Model (extrevaro/e-merlin), a genome-scale metabolic model of an organism or community that the file does not name: 3 reactions and 3 genes.
The model file names no subsystems; reactions are grouped by the subsystem or pathway that their identifiers have in BiGG, VMH, KEGG or MetaCyc, so a group may be only a fragment of its pathway.

1. Malic enzyme (NADP), EC 1.1.1.40
   NADP+ + L-Malate -> NADPH + CO2 + Pyruvate  (cytosol)
   Genes: SGL_RS02305

2. Inorganic diphosphatase, EC 3.6.1.1
   H2O + Diphosphate -> H+ + 2 Phosphate  (cytosol)
   Genes: SGL_RS11485

3. Phosphoenolpyruvate carboxylase, EC 4.1.1.31
   H2O + CO2 + Phosphoenolpyruvate -> H+ + Phosphate + Oxaloacetate  (cytosol)
   Genes: SGL_RS11290

Genes: SGL_RS02305, SGL_RS11485, SGL_RS11290

Subsystem: Anaplerotic Reactions